One subsystem of Lactobacillus plantarum strain Lp790 (Tjmoutinho/Lactobacillus), a genome-scale metabolic model of Lactiplantibacillus plantarum: 4 reactions and 1 gene.
The model file names no subsystems; reactions are grouped by the subsystem or pathway that their identifiers have in BiGG, VMH, KEGG or MetaCyc, so a group may be only a fragment of its pathway.

1. rxn07312, EC 2.1.1.41
   S-Adenosyl-L-methionine + Cycloartenol <=> S-Adenosyl-homocysteine + H+ + 24-Methylenecycloartanol  (cytosol)
   Genes: 1590_._483_._peg_._2536

2. S-Adenosyl-L-methionine:zymosterol C-methyltransferase, EC 2.1.1.41
   S-Adenosyl-L-methionine + Zymosterol <=> S-Adenosyl-homocysteine + H+ + Fecosterol  (cytosol)
   Genes: 1590_._483_._peg_._2536

3. (S)-2,3-Epoxysqualene mutase (cyclizing, lanosterol-forming), EC 5.4.99.7
   Lanosterol => Squalene 2,3-oxide  (cytosol)

4. squalene,NADPH:oxygen oxidoreductase (2,3-epoxidizing), EC 1.14.13.132, 1.14.99.7
   H2O + NADP + Squalene 2,3-oxide => NADPH + O2 + H+ + Supraene  (cytosol)

Subsystem: Steroid biosynthesis